UDPNAGSYN-PWY, OANTIGEN-PWY, PWY-5659, GLYCOLYSIS, GLYCOLYSIS-E-D in Pseudomonas putida KT2440
Subsystem of Generated from BioCyc Pathway/Genome Database (SystemsBioinformatics/pub-data), a genome-scale metabolic model of Pseudomonas putida KT2440. It holds 3 reactions and 2 genes.

1. PGLUCISOM-RXN-GLC-6-P//FRUCTOSE-6P.21., EC 5.3.1.9
   beta-D-glucose 6-phosphate ⇌ beta-D-fructofuranose 6-phosphate  (CCO-CYTOSOL)
   Genes: (PP_1808) or (PP_4701)
   Note: BIOCYC: PGLUCISOM-RXN

2. PGLUCISOM-RXN-ALPHA-GLC-6-P//FRUCTOSE-6P.27., EC 5.3.1.9
   alpha-D-glucose 6-phosphate ⇌ beta-D-fructofuranose 6-phosphate  (CCO-CYTOSOL)
   Genes: (PP_1808) or (PP_4701)
   Note: BIOCYC: PGLUCISOM-RXN

3. beta-D-Glucose 6-phosphate ketol-isomerase (PGLUCISOM-RXN), EC 5.3.1.9
   D-glucopyranose 6-phosphate ⇌ beta-D-fructofuranose 6-phosphate  (CCO-CYTOSOL)
   Genes: (PP_1808) or (PP_4701)
   Note: BIOCYC: PGLUCISOM-RXN

Genes: PP_1808, PP_4701